Path2Models BMID000000140911: N-Glycan biosynthesis
Organism: Haloarcula hispanica (strain ATCC 33960 / DSM 4426 / JCM 8911 / NBRC 102182 / NCIMB 2187 / VKM B-1755)
2 reactions and 3 genes.
The model assigns no subsystems; reactions are grouped by the KEGG pathway of their KEGG reaction, so a group may be only a fragment of its pathway. Arrows are two-way because the pipeline did not curate directions.

1. R05976_c, EC 2.4.99.18
   Dolichyl diphosphate + MNXM9288 <-> Protein asparagine + MNXM9308  (intracellular)
   Genes: HAH_RS02375 or HAH_RS05840
   KEGG R05976

2. GDPmannose:dolichyl-phosphate O-beta-D-mannosyltransferase, EC 2.4.1.83
   H(+) + GDP-alpha-D-mannose + Dolichyl phosphate <-> Dolichyl phosphate D-mannose + GDP(2-)  (intracellular)
   Genes: aglJ
   KEGG R01009

Genes: HAH_RS02375, HAH_RS05840, aglJ